bacteria (arianccbasile/FBA_OLISSIPO_Winter_School): Glycerophospholipid metabolism
Organism: an organism or community that the file does not name
115 reactions and 12 genes.
The model file names no subsystems; reactions are grouped by the subsystem or pathway that their identifiers have in BiGG, VMH, KEGG or MetaCyc, so a group may be only a fragment of its pathway.

1. Acyl-(acyl carrier protein):phosphate acyltransferase (C12:0)
   Dodecanoyl-ACP (n-C12:0ACP) + H+ + Phosphate -> Acyl carrier protein + Dodecanoly-phosphate (n-C12:0)  (cytosol)
   Genes: PROKKA_01049

2. Acyl-phosphate:glycerol-3-phosphate acyltransferase (C12:0)
   Dodecanoly-phosphate (n-C12:0) + Glycerol 3-phosphate -> 1-dodecanoyl-sn-glycerol 3-phosphate + H+ + Phosphate  (cytosol)
   Genes: PROKKA_01491

3. 1-tetradecanoyl-sn-glycerol 3-phosphate O-acyltransferase (n-C12:0), EC 2.3.1.51
   1-dodecanoyl-sn-glycerol 3-phosphate + Dodecanoyl-ACP (n-C12:0ACP) -> Acyl carrier protein + 1,2-didodecanoyl-sn-glycerol 3-phosphate  (cytosol)

4. CDP-diacylglycerol synthetase (n-C12:0), EC 2.7.7.41
   CTP + H+ + 1,2-didodecanoyl-sn-glycerol 3-phosphate -> CDP-1,2-didodecanoylglycerol + Diphosphate  (cytosol)
   Genes: PROKKA_01981

5. Phosphatidylglycerol synthase (n-C12:0), EC 2.7.8.5
   CDP-1,2-didodecanoylglycerol + Glycerol 3-phosphate -> CMP + H+ + Phosphatidylglycerophosphate (didodecanoyl, n-C12:0)  (cytosol)

6. Acylphosphatase (C12:0)
   Dodecanoly-phosphate (n-C12:0) + H2O -> Dodecanoate (n-C12:0) + 2 H+ + Phosphate  (cytosol)
   Genes: PROKKA_00315

7. 2-acyl-glycerophospho-ethanolamine acyltransferase (n-C12:0)
   2-Acyl-sn-glycero-3-phosphoethanolamine (n-C12:0) + ATP + Dodecanoate (n-C12:0) -> AMP + Phosphatidylethanolamine (didodecanoyl, n-C12:0) + Diphosphate  (cytosol)

8. 2-acyl-glycerophospho-glycerol acyltransferase (n-C12:0)
   2-Acyl-sn-glycero-3-phosphoglycerol (n-C12:0) + ATP + Dodecanoate (n-C12:0) -> AMP + Phosphatidylglycerol (didodecanoyl, n-C12:0) + Diphosphate  (cytosol)

9. Acyl-(acyl carrier protein):phosphate acyltransferase (C14:0)
   H+ + Myristoyl-ACP (n-C14:0ACP) + Phosphate -> Acyl carrier protein + Tetradecanoyl-phosphate (n-C14:0)  (cytosol)
   Genes: PROKKA_01049

10. Acyl-phosphate:glycerol-3-phosphate acyltransferase (C14:0)
   Glycerol 3-phosphate + Tetradecanoyl-phosphate (n-C14:0) -> 1-tetradecanoyl-sn-glycerol 3-phosphate + H+ + Phosphate  (cytosol)
   Genes: PROKKA_01491

11. 1-tetradecanoyl-sn-glycerol 3-phosphate O-acyltransferase (n-C14:0), EC 2.3.1.51
   1-tetradecanoyl-sn-glycerol 3-phosphate + Myristoyl-ACP (n-C14:0ACP) -> Acyl carrier protein + 1,2-ditetradecanoyl-sn-glycerol 3-phosphate  (cytosol)

12. CDP-diacylglycerol synthetase (n-C14:0), EC 2.7.7.41
   CTP + H+ + 1,2-ditetradecanoyl-sn-glycerol 3-phosphate -> CDP-1,2-ditetradecanoylglycerol + Diphosphate  (cytosol)
   Genes: PROKKA_01981

13. Phosphatidylglycerol synthase (n-C14:0)
   CDP-1,2-ditetradecanoylglycerol + Glycerol 3-phosphate -> CMP + H+ + Phosphatidylglycerophosphate (ditetradecanoyl, n-C14:0)  (cytosol)

14. Acylphosphatase (C14:0)
   H2O + Tetradecanoyl-phosphate (n-C14:0) -> 2 H+ + Phosphate + Tetradecanoate (n-C14:0)  (cytosol)
   Genes: PROKKA_00315

15. 2-acyl-glycerophospho-ethanolamine acyltransferase (n-C14:0)
   2-Acyl-sn-glycero-3-phosphoethanolamine (n-C14:0) + ATP + Tetradecanoate (n-C14:0) -> AMP + Phosphatidylethanolamine (ditetradecanoyl, n-C14:0) + Diphosphate  (cytosol)

16. 2-acyl-glycerophospho-glycerol acyltransferase (n-C14:0)
   2-Acyl-sn-glycero-3-phosphoglycerol (n-C14:0) + ATP + Tetradecanoate (n-C14:0) -> AMP + Phosphatidylglycerol (ditetradecanoyl, n-C14:0) + Diphosphate  (cytosol)

17. Acyl-(acyl carrier protein):phosphate acyltransferase (C14:1)
   H+ + Phosphate + Cis-tetradec-7-enoyl-[acyl-carrier protein] (n-C14:1) -> Acyl carrier protein + Tetradecanoyl-phosphate (n-C14:1)  (cytosol)
   Genes: PROKKA_01049

18. Acyl-phosphate:glycerol-3-phosphate acyltransferase (C14:1)
   Glycerol 3-phosphate + Tetradecanoyl-phosphate (n-C14:1) -> 1-tetradec-7-enoyl-sn-glycerol 3-phosphate + H+ + Phosphate  (cytosol)
   Genes: PROKKA_01491

19. 1-tetradec-7-enoyl-sn-glycerol 3-phosphate O-acyltransferase (n-C14:1), EC 2.3.1.51
   1-tetradec-7-enoyl-sn-glycerol 3-phosphate + Cis-tetradec-7-enoyl-[acyl-carrier protein] (n-C14:1) -> Acyl carrier protein + 1,2-ditetradec-7-enoyl-sn-glycerol 3-phosphate  (cytosol)

20. CDP-diacylglycerol synthetase (n-C14:1), EC 2.7.7.41
   CTP + H+ + 1,2-ditetradec-7-enoyl-sn-glycerol 3-phosphate -> CDP-1,2-ditetradec-7-enoylglycerol + Diphosphate  (cytosol)

21. Phosphatidylglycerol synthase (n-C14:1)
   CDP-1,2-ditetradec-7-enoylglycerol + Glycerol 3-phosphate -> CMP + H+ + Phosphatidylglycerophosphate (ditetradec-7-enoyl, n-C14:1)  (cytosol)

22. Acylphosphatase (C14:1)
   H2O + Tetradecanoyl-phosphate (n-C14:1) -> 2 H+ + Phosphate + Tetradecenoate (n-C14:1)  (cytosol)
   Genes: PROKKA_00315

23. 2-acyl-glycerophospho-ethanolamine acyltransferase (n-C14:1)
   2-Acyl-sn-glycero-3-phosphoethanolamine (n-C14:1) + ATP + Tetradecenoate (n-C14:1) -> AMP + Phosphatidylethanolamine (ditetradec-7-enoyl, n-C14:1) + Diphosphate  (cytosol)

24. 2-acyl-glycerophospho-glycerol acyltransferase (n-C14:1)
   2-Acyl-sn-glycero-3-phosphoglycerol (n-C14:1) + ATP + Tetradecenoate (n-C14:1) -> AMP + Phosphatidylglycerol (ditetradec-7-enoyl, n-C14:1) + Diphosphate  (cytosol)

25. Acyl-(acyl carrier protein):phosphate acyltransferase (C16:0)
   H+ + Palmitoyl-ACP (n-C16:0ACP) + Phosphate -> Acyl carrier protein + Hexadecanoyl-phosphate (n-C16:0)  (cytosol)
   Genes: PROKKA_01049

26. Acyl-phosphate:glycerol-3-phosphate acyltransferase (C16:0)
   Glycerol 3-phosphate + Hexadecanoyl-phosphate (n-C16:0) -> 1-hexadecanoyl-sn-glycerol 3-phosphate + H+ + Phosphate  (cytosol)
   Genes: PROKKA_01491

27. 1-hexadecanoyl-sn-glycerol 3-phosphate O-acyltransferase (n-C16:0), EC 2.3.1.51
   1-hexadecanoyl-sn-glycerol 3-phosphate + Palmitoyl-ACP (n-C16:0ACP) -> Acyl carrier protein + 1,2-dihexadecanoyl-sn-glycerol 3-phosphate  (cytosol)

28. CDP-diacylglycerol synthetase (n-C16:0), EC 2.7.7.41
   CTP + H+ + 1,2-dihexadecanoyl-sn-glycerol 3-phosphate -> CDP-1,2-dihexadecanoylglycerol + Diphosphate  (cytosol)
   Genes: PROKKA_01981

29. CDPPT160
   CDP-1,2-dihexadecanoylglycerol + Myo-Inositol -> CMP + H+ + Phosphatidyl 1D myo inositol  (cytosol)

30. Phosphatidylglycerol synthase (n-C16:0), EC 2.7.8.5
   CDP-1,2-dihexadecanoylglycerol + Glycerol 3-phosphate -> CMP + H+ + Phosphatidylglycerophosphate (dihexadecanoyl, n-C16:0)  (cytosol)

31. Phosphatidylserine syntase (n-C16:0), EC 2.7.8.8
   CDP-1,2-dihexadecanoylglycerol + L-Serine -> CMP + H+ + Phosphatidylserine (dihexadecanoyl, n-C16:0)  (cytosol)

32. Phosphatidylserine decarboxylase (n-C16:0), EC 4.1.1.65
   H+ + Phosphatidylserine (dihexadecanoyl, n-C16:0) -> CO2 + Phosphatidylethanolamine (dihexadecanoyl, n-C16:0)  (cytosol)

33. Acylphosphatase (C16:0)
   H2O + Hexadecanoyl-phosphate (n-C16:0) -> 2 H+ + Hexadecanoate (n-C16:0) + Phosphate  (cytosol)
   Genes: PROKKA_00315

34. 2-acyl-glycerophospho-glycerol acyltransferase (n-C16:0)
   2-Acyl-sn-glycero-3-phosphoglycerol (n-C16:0) + ATP + Hexadecanoate (n-C16:0) -> AMP + Phosphatidylglycerol (dihexadecanoyl, n-C16:0) + Diphosphate  (cytosol)

35. Acyl-(acyl carrier protein):phosphate acyltransferase (C16:1)
   H+ + Cis-hexadec-9-enoyl-[acyl-carrier protein] (n-C16:1) + Phosphate -> Acyl carrier protein + Hexadecanoyl-phosphate (n-C16:1)  (cytosol)
   Genes: PROKKA_01049

36. Acyl-phosphate:glycerol-3-phosphate acyltransferase (C16:1)
   Glycerol 3-phosphate + Hexadecanoyl-phosphate (n-C16:1) -> 1-hexadec-9-enoyl-sn-glycerol 3-phosphate + H+ + Phosphate  (cytosol)
   Genes: PROKKA_01491

37. 1-hexadec-7-enoyl-sn-glycerol 3-phosphate O-acyltransferase (n-C16:1), EC 2.3.1.51
   1-hexadec-9-enoyl-sn-glycerol 3-phosphate + Cis-hexadec-9-enoyl-[acyl-carrier protein] (n-C16:1) -> Acyl carrier protein + 1,2-dihexadec-9-enoyl-sn-glycerol 3-phosphate  (cytosol)

38. CDP-diacylglycerol synthetase (n-C16:1), EC 2.7.7.41
   CTP + H+ + 1,2-dihexadec-9-enoyl-sn-glycerol 3-phosphate -> CDP-1,2-dihexadec-9-enoylglycerol + Diphosphate  (cytosol)
   Genes: PROKKA_01981

39. Phosphatidylglycerol synthase (n-C16:1), EC 2.7.8.5
   CDP-1,2-dihexadec-9-enoylglycerol + Glycerol 3-phosphate -> CMP + H+ + Phosphatidylglycerophosphate (dihexadec-9-enoyl, n-C16:1)  (cytosol)

40. Phosphatidylglycerol phosphate phosphatase (n-C16:1), EC 3.1.3.27
   H2O + Phosphatidylglycerophosphate (dihexadec-9-enoyl, n-C16:1) -> Phosphatidylglycerol (dihexadec-9-enoyl, n-C16:1) + Phosphate  (cytosol)

41. Acylphosphatase (C16:1)
   H2O + Hexadecanoyl-phosphate (n-C16:1) -> 2 H+ + Hexadecenoate (n-C16:1) + Phosphate  (cytosol)
   Genes: PROKKA_00315

42. 2-acyl-glycerophospho-ethanolamine acyltransferase (n-C16:1)
   2-Acyl-sn-glycero-3-phosphoethanolamine (n-C16:1) + ATP + Hexadecenoate (n-C16:1) -> AMP + Phosphatidylethanolamine (dihexadec-9enoyl, n-C16:1) + Diphosphate  (cytosol)

43. Acyl-(acyl carrier protein):phosphate acyltransferase (C18:0)
   H+ + Octadecanoyl-ACP (n-C18:0ACP) + Phosphate -> Acyl carrier protein + Octadecanoyl-phosphate (n-C18:0)  (cytosol)
   Genes: PROKKA_01049

44. Acyl-phosphate:glycerol-3-phosphate acyltransferase (C18:0)
   Glycerol 3-phosphate + Octadecanoyl-phosphate (n-C18:0) -> 1-octadecanoyl-sn-glycerol 3-phosphate + H+ + Phosphate  (cytosol)
   Genes: PROKKA_01491

45. 1-octadecanoyl-sn-glycerol 3-phosphate O-acyltransferase (n-C18:0), EC 2.3.1.51
   1-octadecanoyl-sn-glycerol 3-phosphate + Octadecanoyl-ACP (n-C18:0ACP) -> Acyl carrier protein + 1,2-dioctadecanoyl-sn-glycerol 3-phosphate  (cytosol)

46. CDP-diacylglycerol synthetase (n-C18:0), EC 2.7.7.41
   CTP + H+ + 1,2-dioctadecanoyl-sn-glycerol 3-phosphate -> CDP-1,2-dioctadecanoylglycerol + Diphosphate  (cytosol)
   Genes: PROKKA_01981

47. Phosphatidylglycerol synthase (n-C18:0), EC 2.7.8.5
   CDP-1,2-dioctadecanoylglycerol + Glycerol 3-phosphate -> CMP + H+ + Phosphatidylglycerophosphate (dioctadecanoyl, n-C18:0)  (cytosol)

48. Phosphatidylserine syntase (n-C18:0), EC 2.7.8.8
   CDP-1,2-dioctadecanoylglycerol + L-Serine -> CMP + H+ + Phosphatidylserine (dioctadecanoyl, n-C18:0)  (cytosol)

49. Phosphatidylserine decarboxylase (n-C18:0), EC 4.1.1.65
   H+ + Phosphatidylserine (dioctadecanoyl, n-C18:0) -> CO2 + Phosphatidylethanolamine (dioctadecanoyl, n-C18:0)  (cytosol)

50. Acylphosphatase (C18:0)
   H2O + Octadecanoyl-phosphate (n-C18:0) -> 2 H+ + Octadecanoate (n-C18:0) + Phosphate  (cytosol)
   Genes: PROKKA_00315

51. 2-acyl-glycerophospho-glycerol acyltransferase (n-C18:0)
   2-Acyl-sn-glycero-3-phosphoglycerol (n-C18:0) + ATP + Octadecanoate (n-C18:0) -> AMP + Phosphatidylglycerol (dioctadecanoyl, n-C18:0) + Diphosphate  (cytosol)

52. Acyl-(acyl carrier protein):phosphate acyltransferase (C18:1)
   H+ + Cis-octadec-11-enoyl-[acyl-carrier protein] (n-C18:1) + Phosphate -> Acyl carrier protein + Octadecanoyl-phosphate (n-C18:1)  (cytosol)
   Genes: PROKKA_01049

53. Acyl-phosphate:glycerol-3-phosphate acyltransferase (C18:1)
   Glycerol 3-phosphate + Octadecanoyl-phosphate (n-C18:1) -> 1-octadec-11-enoyl-sn-glycerol 3-phosphate + H+ + Phosphate  (cytosol)
   Genes: PROKKA_01491

54. 1-octadec-7-enoyl-sn-glycerol 3-phosphate O-acyltransferase (n-C18:1), EC 2.3.1.51
   1-octadec-11-enoyl-sn-glycerol 3-phosphate + Cis-octadec-11-enoyl-[acyl-carrier protein] (n-C18:1) -> Acyl carrier protein + 1,2-dioctadec-11-enoyl-sn-glycerol 3-phosphate  (cytosol)

55. CDP-diacylglycerol synthetase (n-C18:1), EC 2.7.7.41
   CTP + H+ + 1,2-dioctadec-11-enoyl-sn-glycerol 3-phosphate -> CDP-1,2-dioctadec-11-enoylglycerol + Diphosphate  (cytosol)
   Genes: PROKKA_01981

56. Phosphatidylglycerol synthase (n-C18:1), EC 2.7.8.5
   CDP-1,2-dioctadec-11-enoylglycerol + Glycerol 3-phosphate -> CMP + H+ + Phosphatidylglycerophosphate (dioctadec-11-enoyl, n-C18:1)  (cytosol)

57. Phosphatidylglycerol phosphate phosphatase (n-C18:1), EC 3.1.3.27
   H2O + Phosphatidylglycerophosphate (dioctadec-11-enoyl, n-C18:1) -> Phosphatidylglycerol (dioctadec-11-enoyl, n-C18:1) + Phosphate  (cytosol)

58. Acylphosphatase (C18:1)
   H2O + Octadecanoyl-phosphate (n-C18:1) -> 2 H+ + Octadecenoate (n-C18:1) + Phosphate  (cytosol)
   Genes: PROKKA_00315

59. 2-acyl-glycerophospho-ethanolamine acyltransferase (n-C18:1)
   2-Acyl-sn-glycero-3-phosphoethanolamine (n-C18:1) + ATP + Octadecenoate (n-C18:1) -> AMP + Phosphatidylethanolamine (dioctadec-11-enoyl, n-C18:1) + Diphosphate  (cytosol)

60. Aldose reductase (acetol)
   Acetol + H+ + Nicotinamide adenine dinucleotide - reduced -> (R)-Propane-1,2-diol + Nicotinamide adenine dinucleotide  (cytosol)

61. Diacylglycerol kinase (n-C12:0)
   1,2-Diacyl-sn-glycerol (didodecanoyl, n-C12:0) + ATP -> ADP + H+ + 1,2-didodecanoyl-sn-glycerol 3-phosphate  (cytosol)
   Genes: G_PROKKA_00136 or PROKKA_00682

62. Diacylglycerol kinase (n-C14:0)
   1,2-Diacyl-sn-glycerol (ditetradecanoyl, n-C14:0) + ATP -> ADP + H+ + 1,2-ditetradecanoyl-sn-glycerol 3-phosphate  (cytosol)
   Genes: G_PROKKA_00136 or PROKKA_00682

63. Diacylglycerol kinase (n-C14:1)
   1,2-Diacyl-sn-glycerol (ditetradec-7-enoyl, n-C14:1) + ATP -> ADP + H+ + 1,2-ditetradec-7-enoyl-sn-glycerol 3-phosphate  (cytosol)
   Genes: PROKKA_00136

64. Diacylglycerol kinase (n-C16:0), EC 2.7.1.107
   1,2-Diacyl-sn-glycerol (dihexadecanoyl, n-C16:0) + ATP -> ADP + H+ + 1,2-dihexadecanoyl-sn-glycerol 3-phosphate  (cytosol)
   Genes: G_PROKKA_00136 or PROKKA_00682

65. Diacylglycerol kinase (n-C16:1)
   1,2-Diacyl-sn-glycerol (dihexadec-9-enoyl, n-C16:1) + ATP -> ADP + H+ + 1,2-dihexadec-9-enoyl-sn-glycerol 3-phosphate  (cytosol)
   Genes: G_PROKKA_00136 or PROKKA_00682

66. Diacylglycerol kinase (n-C18:0)
   1,2-Diacyl-sn-glycerol (dioctadecanoyl, n-C18:0) + ATP -> ADP + H+ + 1,2-dioctadecanoyl-sn-glycerol 3-phosphate  (cytosol)
   Genes: G_PROKKA_00136 or PROKKA_00682

67. Diacylglycerol kinase (n-C18:1)
   1,2-Diacyl-sn-glycerol (dioctadec-11-enoyl, n-C18:1) + ATP -> ADP + H+ + 1,2-dioctadec-11-enoyl-sn-glycerol 3-phosphate  (cytosol)
   Genes: G_PROKKA_00136 or PROKKA_00682

68. Glycerophosphodiester phosphodiesterase (Glycerophosphocholine), EC 3.1.4.46
   Sn-Glycero-3-phosphocholine + H2O -> Choline + Glycerol 3-phosphate + H+  (cytosol)
   Genes: G_PROKKA_01055 or PROKKA_01147

69. Glycerol-3-phosphate acyltransferase (C16:0), EC 2.3.1.15
   Glycerol 3-phosphate + Palmitoyl-ACP (n-C16:0ACP) -> 1-hexadecanoyl-sn-glycerol 3-phosphate + Acyl carrier protein  (cytosol)
   Genes: PROKKA_01491

70. Glycerol-3-phosphate acyltransferase (C16:1), EC 2.3.1.15
   Glycerol 3-phosphate + Cis-hexadec-9-enoyl-[acyl-carrier protein] (n-C16:1) -> 1-hexadec-9-enoyl-sn-glycerol 3-phosphate + Acyl carrier protein  (cytosol)
   Genes: PROKKA_01491

71. Glycerol-3-phosphate acyltransferase (C18:0), EC 2.3.1.15
   Glycerol 3-phosphate + Octadecanoyl-ACP (n-C18:0ACP) -> 1-octadecanoyl-sn-glycerol 3-phosphate + Acyl carrier protein  (cytosol)
   Genes: PROKKA_01491

72. Glycerol-3-phosphate acyltransferase (C18:1), EC 2.3.1.15
   Glycerol 3-phosphate + Cis-octadec-11-enoyl-[acyl-carrier protein] (n-C18:1) -> 1-octadec-11-enoyl-sn-glycerol 3-phosphate + Acyl carrier protein  (cytosol)
   Genes: PROKKA_01491

73. Glycerol-3-phosphate dehydrogenase (NAD), EC 1.1.1.94
   Glycerol 3-phosphate + Nicotinamide adenine dinucleotide <-> Dihydroxyacetone phosphate + H+ + Nicotinamide adenine dinucleotide - reduced  (cytosol)
   Genes: PROKKA_00416

74. Glycerol 3 phosphate dehydrogenase  menaquinone 7
   Glycerol 3-phosphate + Menaquinone 7 -> Dihydroxyacetone phosphate + Menaquinol 7  (cytosol)
   Genes: PROKKA_00533

75. Glycerophosphodiester phosphodiesterase (Glycerophosphoserine), EC 3.1.4.46
   Glycerophosphoserine + H2O -> Glycerol 3-phosphate + H+ + L-Serine  (cytosol)
   Genes: PROKKA_01147

76. Glycerophosphodiester phosphodiesterase (Glycerophosphoinositol), EC 3.1.4.44
   Sn-Glycero-3-phospho-1-inositol + H2O -> Glycerol 3-phosphate + H+ + Myo-Inositol  (cytosol)
   Genes: PROKKA_01147

77. Lysophospholipase L2 (2-acylglycerophosphoethanolamine, n-C16:0), EC 3.1.1.5
   2-Acyl-sn-glycero-3-phosphoethanolamine (n-C16:0) + H2O -> Sn-Glycero-3-phosphoethanolamine + H+ + Hexadecanoate (n-C16:0)  (cytosol)
   Genes: PROKKA_01911

78. Glycerophosphodiester phosphodiesterase (Glycerophosphoethanolamine), EC 3.1.4.46
   Sn-Glycero-3-phosphoethanolamine + H2O -> Ethanolamine + Glycerol 3-phosphate + H+  (cytosol)
   Genes: G_PROKKA_01055 or PROKKA_01147

79. Lysophospholipase L2 (2-acylglycerophosphoethanolamine, n-C18:0), EC 3.1.1.5
   2-Acyl-sn-glycero-3-phosphoethanolamine (n-C18:0) + H2O -> Sn-Glycero-3-phosphoethanolamine + H+ + Octadecanoate (n-C18:0)  (cytosol)
   Genes: PROKKA_01911

80. Lysophospholipase L2 (2-acylglycerophosphoglycerol, n-C12:0)
   2-Acyl-sn-glycero-3-phosphoglycerol (n-C12:0) + H2O -> Dodecanoate (n-C12:0) + Glycerophosphoglycerol + H+  (cytosol)

81. Glycerophosphodiester phosphodiesterase (Glycerophosphoglycerol), EC 3.1.4.46
   Glycerophosphoglycerol + H2O -> Glycerol + Glycerol 3-phosphate + H+  (cytosol)
   Genes: G_PROKKA_01055 or PROKKA_01147

82. Lysophospholipase L2 (2-acylglycerophosphoglycerol, n-C14:0)
   2-Acyl-sn-glycero-3-phosphoglycerol (n-C14:0) + H2O -> Glycerophosphoglycerol + H+ + Tetradecanoate (n-C14:0)  (cytosol)

83. Lysophospholipase L2 (2-acylglycerophosphoglycerol, n-C14:1)
   2-Acyl-sn-glycero-3-phosphoglycerol (n-C14:1) + H2O -> Glycerophosphoglycerol + H+ + Tetradecenoate (n-C14:1)  (cytosol)

84. Lysophospholipase L2 (2-acylglycerophosphoglycerol, n-C16:0)
   2-Acyl-sn-glycero-3-phosphoglycerol (n-C16:0) + H2O -> Glycerophosphoglycerol + H+ + Hexadecanoate (n-C16:0)  (cytosol)

85. Lysophospholipase L2 (2-acylglycerophosphoglycerol, n-C16:1)
   2-Acyl-sn-glycero-3-phosphoglycerol (n-C16:1) + H2O -> Glycerophosphoglycerol + H+ + Hexadecenoate (n-C16:1)  (cytosol)

86. Lysophospholipase L2 (2-acylglycerophosphoglycerol, n-C18:0)
   2-Acyl-sn-glycero-3-phosphoglycerol (n-C18:0) + H2O -> Glycerophosphoglycerol + H+ + Octadecanoate (n-C18:0)  (cytosol)

87. Lysophospholipase L2 (2-acylglycerophosphoglycerol, n-C18:1)
   2-Acyl-sn-glycero-3-phosphoglycerol (n-C18:1) + H2O -> Glycerophosphoglycerol + H+ + Octadecenoate (n-C18:1)  (cytosol)

88. Phosphatidate phosphatase (periplasmic, n-C12:0)
   H2O + 1,2-didodecanoyl-sn-glycerol 3-phosphate -> 1,2-Diacyl-sn-glycerol (didodecanoyl, n-C12:0) + Phosphate  (periplasm)

89. Phosphatidate phosphatase (periplasmic, n-C14:0)
   H2O + 1,2-ditetradecanoyl-sn-glycerol 3-phosphate -> 1,2-Diacyl-sn-glycerol (ditetradecanoyl, n-C14:0) + Phosphate  (periplasm)

90. Phosphatidate phosphatase (periplasmic, n-C14:1)
   H2O + 1,2-ditetradec-7-enoyl-sn-glycerol 3-phosphate -> 1,2-Diacyl-sn-glycerol (ditetradec-7-enoyl, n-C14:1) + Phosphate  (periplasm)

91. Phosphatidate phosphatase (periplasmic, n-C16:0), EC 3.1.3.4
   H2O + 1,2-dihexadecanoyl-sn-glycerol 3-phosphate -> 1,2-Diacyl-sn-glycerol (dihexadecanoyl, n-C16:0) + Phosphate  (periplasm)

92. Phosphatidate phosphatase (periplasmic, n-C16:1)
   H2O + 1,2-dihexadec-9-enoyl-sn-glycerol 3-phosphate -> 1,2-Diacyl-sn-glycerol (dihexadec-9-enoyl, n-C16:1) + Phosphate  (periplasm)

93. Phosphatidate phosphatase (periplasmic, n-C18:0)
   H2O + 1,2-dioctadecanoyl-sn-glycerol 3-phosphate -> 1,2-Diacyl-sn-glycerol (dioctadecanoyl, n-C18:0) + Phosphate  (periplasm)

94. Phosphatidate phosphatase (periplasmic, n-C18:1)
   H2O + 1,2-dioctadec-11-enoyl-sn-glycerol 3-phosphate -> 1,2-Diacyl-sn-glycerol (dioctadec-11-enoyl, n-C18:1) + Phosphate  (periplasm)

95. Phosphatidylglycerol phosphate phosphatase (periplasm, n-C14:0), EC 3.1.3.27
   H2O + Phosphatidylglycerophosphate (didodecanoyl, n-C12:0) -> Phosphatidylglycerol (didodecanoyl, n-C12:0) + Phosphate  (periplasm)

96. Phospholipase A1 (phosphatidylglycerol, n-C12:0) (periplasm)
   H2O + Phosphatidylglycerol (didodecanoyl, n-C12:0) -> 2-Acyl-sn-glycero-3-phosphoglycerol (n-C12:0) + Dodecanoate (n-C12:0) + H+  (periplasm)

97. Phosphatidylglycerol phosphate phosphatase (periplasm, n-C14:0)
   H2O + Phosphatidylglycerophosphate (ditetradecanoyl, n-C14:0) -> Phosphatidylglycerol (ditetradecanoyl, n-C14:0) + Phosphate  (periplasm)

98. Phospholipase A1 (phosphatidylglycerol, n-C14:0) (periplasm)
   H2O + Phosphatidylglycerol (ditetradecanoyl, n-C14:0) -> 2-Acyl-sn-glycero-3-phosphoglycerol (n-C14:0) + H+ + Tetradecanoate (n-C14:0)  (periplasm)

99. Phosphatidylglycerol phosphate phosphatase (periplasm, n-C14:1)
   H2O + Phosphatidylglycerophosphate (ditetradec-7-enoyl, n-C14:1) -> Phosphatidylglycerol (ditetradec-7-enoyl, n-C14:1) + Phosphate  (periplasm)

100. Phospholipase A1 (phosphatidylglycerol, n-C14:1) (periplasm)
   H2O + Phosphatidylglycerol (ditetradec-7-enoyl, n-C14:1) -> 2-Acyl-sn-glycero-3-phosphoglycerol (n-C14:1) + H+ + Tetradecenoate (n-C14:1)  (periplasm)

101. Phosphatidylglycerol phosphate phosphatase (periplasm, n-C16:0), EC 3.1.3.27
   H2O + Phosphatidylglycerophosphate (dihexadecanoyl, n-C16:0) -> Phosphatidylglycerol (dihexadecanoyl, n-C16:0) + Phosphate  (periplasm)

102. Phospholipase A1 (phosphatidylglycerol, n-C16:0) (periplasm)
   H2O + Phosphatidylglycerol (dihexadecanoyl, n-C16:0) -> 2-Acyl-sn-glycero-3-phosphoglycerol (n-C16:0) + H+ + Hexadecanoate (n-C16:0)  (periplasm)

103. Phosphatidylglycerol phosphate phosphatase (periplasm, n-C16:1), EC 3.1.3.27
   H2O + Phosphatidylglycerophosphate (dihexadec-9-enoyl, n-C16:1) -> Phosphatidylglycerol (dihexadec-9-enoyl, n-C16:1) + Phosphate  (periplasm)

104. Phospholipase A1 (phosphatidylglycerol, n-C16:1) (periplasm)
   H2O + Phosphatidylglycerol (dihexadec-9-enoyl, n-C16:1) -> 2-Acyl-sn-glycero-3-phosphoglycerol (n-C16:1) + H+ + Hexadecenoate (n-C16:1)  (periplasm)

105. Phosphatidylglycerol phosphate phosphatase (periplasm, n-C18:0), EC 3.1.3.27
   H2O + Phosphatidylglycerophosphate (dioctadecanoyl, n-C18:0) -> Phosphatidylglycerol (dioctadecanoyl, n-C18:0) + Phosphate  (periplasm)

106. Phospholipase A1 (phosphatidylglycerol, n-C18:0) (periplasm)
   H2O + Phosphatidylglycerol (dioctadecanoyl, n-C18:0) -> 2-Acyl-sn-glycero-3-phosphoglycerol (n-C18:0) + H+ + Octadecanoate (n-C18:0)  (periplasm)

107. Phosphatidylglycerol phosphate phosphatase (periplasm, n-C18:1), EC 3.1.3.27
   H2O + Phosphatidylglycerophosphate (dioctadec-11-enoyl, n-C18:1) -> Phosphatidylglycerol (dioctadec-11-enoyl, n-C18:1) + Phosphate  (periplasm)

108. Phospholipase A1 (phosphatidylglycerol, n-C18:1) (periplasm)
   H2O + Phosphatidylglycerol (dioctadec-11-enoyl, n-C18:1) -> 2-Acyl-sn-glycero-3-phosphoglycerol (n-C18:1) + H+ + Octadecenoate (n-C18:1)  (periplasm)

109. Phospholipase A1 (phosphatidylethanolamine, n-C12:0) (periplasm)
   H2O + Phosphatidylethanolamine (didodecanoyl, n-C12:0) -> 2-Acyl-sn-glycero-3-phosphoethanolamine (n-C12:0) + Dodecanoate (n-C12:0) + H+  (periplasm)

110. Phospholipase A1 (phosphatidylethanolamine, n-C14:0) (periplasm)
   H2O + Phosphatidylethanolamine (ditetradecanoyl, n-C14:0) -> 2-Acyl-sn-glycero-3-phosphoethanolamine (n-C14:0) + H+ + Tetradecanoate (n-C14:0)  (periplasm)

111. Phospholipase A1 (phosphatidylethanolamine, n-C14:1) (periplasm)
   H2O + Phosphatidylethanolamine (ditetradec-7-enoyl, n-C14:1) -> 2-Acyl-sn-glycero-3-phosphoethanolamine (n-C14:1) + H+ + Tetradecenoate (n-C14:1)  (periplasm)

112. Phospholipase A1 (phosphatidylethanolamine, n-C16:0) (periplasm), EC 3.1.1.32
   H2O + Phosphatidylethanolamine (dihexadecanoyl, n-C16:0) -> 2-Acyl-sn-glycero-3-phosphoethanolamine (n-C16:0) + H+ + Hexadecanoate (n-C16:0)  (periplasm)

113. Phospholipase A1 (phosphatidylethanolamine, n-C16:1) (periplasm)
   H2O + Phosphatidylethanolamine (dihexadec-9enoyl, n-C16:1) -> 2-Acyl-sn-glycero-3-phosphoethanolamine (n-C16:1) + H+ + Hexadecenoate (n-C16:1)  (periplasm)

114. Phospholipase A1 (phosphatidylethanolamine, n-C18:0) (periplasm), EC 3.1.1.32
   H2O + Phosphatidylethanolamine (dioctadecanoyl, n-C18:0) -> 2-Acyl-sn-glycero-3-phosphoethanolamine (n-C18:0) + H+ + Octadecanoate (n-C18:0)  (periplasm)

115. Phospholipase A1 (phosphatidylethanolamine, n-C18:1) (periplasm)
   H2O + Phosphatidylethanolamine (dioctadec-11-enoyl, n-C18:1) -> 2-Acyl-sn-glycero-3-phosphoethanolamine (n-C18:1) + H+ + Octadecenoate (n-C18:1)  (periplasm)

Genes: PROKKA_01049, PROKKA_01491, PROKKA_00315, G_PROKKA_00136, PROKKA_00682, PROKKA_00136, PROKKA_01981, PROKKA_00416, PROKKA_00533, G_PROKKA_01055, PROKKA_01147, PROKKA_01911